Naphthalene degradation in Bacillus cereus (strain Q1)
Subsystem of Path2Models BMID000000140818, a genome-scale metabolic model of Bacillus cereus (strain Q1). It holds 4 reactions and 8 genes.
The model assigns no subsystems; reactions are grouped by the KEGG pathway of their KEGG reaction, so a group may be only a fragment of its pathway. Arrows are two-way because the pipeline did not curate directions.

1. R07881, EC 2.8.3.-
   H2O + 2-Naphthoyl-CoA <=> 2 H(+) + CoA + 2-naphthoate  (intracellular)
   Genes: BCQ_1863

2. 1-hydroxymethylnaphthalene:NAD+ oxidoreductase, EC 1.1.1.1
   H(+) + NADH(2-) + 1-naphthaldehyde <=> (1-naphthyl)methanol + NAD(+)  (intracellular)
   Genes: BCQ_2203 or BCQ_2464 or BCQ_2941 or BCQ_3303 or BCQ_4155 or BCQ_PI181

3. (2-naphthyl)methanol:NAD+ oxidoreductase, EC 1.1.1.1, 1.1.1.90
   H(+) + NADH(2-) + 2-naphthaldehyde <=> (2-naphthyl)methanol + NAD(+)  (intracellular)
   Genes: BCQ_2203 or BCQ_2464 or BCQ_2941 or BCQ_3303 or BCQ_4155 or BCQ_PI181

4. 2-hydroxy-2H-chromene-2-carboxylate---(3E)-4-(2-hydroxyphenyl)-2-oxobut-3-enoate isomerase, EC 5.99.1.4
   2-hydroxychromene-2-carboxylate <=> (3E)-4-(2-hydroxyphenyl)-2-oxobut-3-enoate  (intracellular)
   Genes: MetaCyc_GJ7M_1896_MONOMER